Butanoate metabolism - Streptococcus pneumoniae D39 (virulent serotype 2)
KEGG pathway spd00650
Organism: Streptococcus pneumoniae D39 (virulent serotype 2) (Prokaryotes > Bacteria > Bacilli > Streptococcus)
Genes are placed on KEGG's reference pathway by orthology. The organism may not use every step.
Class: Metabolism > Carbohydrate metabolism

## Reactions
  Acetoacetyl-CoA + Acetyl-CoA => (S)-3-Hydroxy-3-methylglutaryl-CoA. (S)-3-Hydroxy-3-methylglutaryl-CoA + CoA <=> Acetyl-CoA + H2O + Acetoacetyl-CoA (R01978, EC 2.3.3.10). Catalysed by hydroxymethylglutaryl-CoA synthase: mvaS (SPD_1537).
  Propan-2-ol <=> Acetone. Propan-2-ol + NAD+ <=> Acetone + NADH + H+ (R10703, EC 1.1.1.-). Catalysed by alcohol dehydrogenase: SPD_1865.
  Pyruvate => Acetyl-CoA. Acetyl-CoA + Formate <=> CoA + Pyruvate (R00212, EC 2.3.1.54). Catalysed by formate C-acetyltransferase: pflB (SPD_0420).
  Pyruvate => (S)-2-Acetolactate. (S)-2-Acetolactate + CO2 <=> 2 Pyruvate (R00226, EC 2.2.1.6). Catalysed by acetolactate synthase I/II/III large subunit: ilvB (SPD_0404); acetolactate synthase I/III small subunit: ilvN (SPD_0405).
  (S)-2-Acetolactate => (R)-Acetoin. (S)-2-Acetolactate <=> (R)-Acetoin + CO2 (R02948, EC 4.1.1.5). Catalysed by acetolactate decarboxylase: budA (SPD_1224).
  Butanal => Butanoyl-CoA. Butanal + CoA + NAD+ <=> Butanoyl-CoA + NADH + H+ (R01172, EC 1.2.1.10). Catalysed by acetaldehyde dehydrogenase / alcohol dehydrogenase: SPD_1834.
